Genome-scale model of Yarrowia lipolytica W29 (yhong075-sketch/iyali26_gem): Propanoate metabolism
Organism: Yarrowia lipolytica
11 reactions and 10 genes.

1. 2-methylcitrate synthase (R25), EC 2.3.3.5, 2.3.3.16
   H2O + oxaloacetate + propionyl-CoA + H+_p+1 → coenzyme A + 2-methylcitrate  (mitochondria)
   Genes: COBRAProtein34 [YALI1E01019g] or COBRAProtein35 [YALI1E03300g]

2. aconitase (R95), EC 4.2.1.79
   2-methylcitrate + 3 H+_p+1 ⇌ (2S,3R)-3-hydroxybutane-1,2,3-tricarboxylic acid  (mitochondria)
   Genes: COBRAProtein97 [YALI1F03803g]

3. methylisocitrate lyase (R552), EC 4.1.3.30, 4.1.3.1
   (2S,3R)-3-hydroxybutane-1,2,3-tricarboxylic acid → pyruvate + succinate  (mitochondria)
   Genes: COBRAProtein452 [YALI1C24124g] or COBRAProtein453 [YALI1F39620g]

4. Propanoate:CoA ligase (AMP-forming) (R2024), EC 6.2.1.1
   coenzyme A + ATP + Propanoate ⇌ AMP + diphosphate + propionyl-CoA  (cytoplasm)
   Genes: YALI1_F08845g [YALI1F08845g]

5. (S)-Methylmalonate semialdehyde:NAD+ oxidoreductase (CoA-propanoylating) (R2112), EC 1.2.1.27
   coenzyme A + NAD + (S)-Methylmalonate semialdehyde ⇌ carbon dioxide + NADH + Propanoyl-CoA  (cytoplasm)
   Genes: YALI1_C02550g [YALI1C02550g]

6. propanoyl-CoA:electron-transfer flavoprotein 2,3-oxidoreductase (R2142), EC 1.3.8.1, 1.3.99.3
   FAD + Propanoyl-CoA ⇌ FADH2 + Propenoyl-coA  (cytoplasm)

7. 3-Hydroxypropionyl-CoA hydro-lyase (R2141), EC 4.2.1.17
   3-hydroxypropionyl-coA ⇌ H2O + Propenoyl-coA  (cytoplasm)
   Genes: YALI1_B14044g [YALI1B14044g]

8. beta-alanine:2-oxoglutarate aminotransferase (R2120), EC 2.6.1.19
   2-oxoglutarate + beta-alanine ⇌ L-glutamate + 3-Oxopropanoate + H+_p+1  (cytoplasm)
   Genes: YALI1_E21915g [YALI1E21915g]

9. 3-Oxopropanoate:NAD+ oxidoreductase (decarboxylating, CoA-acetylating) (R2119), EC 1.2.1.27
   coenzyme A + NAD + 3-Oxopropanoate + H+_p+1 → acetyl-CoA + carbon dioxide + NADH  (cytoplasm)
   Genes: YALI1_C02550g [YALI1C02550g]

10. 3-Oxopropanoate:NADP+ oxidoreductase (CoA-malonylating) (R2121), EC 1.2.1.27
   NADP(+)_C21H28N7O17P3 + coenzyme A + 3-Oxopropanoate ⇌ NADPH + malonyl-CoA  (cytoplasm)
   Genes: YALI1_C02550g [YALI1C02550g]

11. No name (R2140), EC 3.1.2.4
   H2O + 3-hydroxypropionyl-coA ⇌ coenzyme A + 3-hydroxypropanoate  (cytoplasm)
   Genes: YALI1_D07981g [YALI1D07981g]

Genes: COBRAProtein34, COBRAProtein35, COBRAProtein97, COBRAProtein452, COBRAProtein453, YALI1_F08845g, YALI1_C02550g, YALI1_E21915g, YALI1_D07981g, YALI1_B14044g